# Cardiolipin Biosynthesis CL(14:0/16:1(9Z)/20:4(5Z,8Z,11Z,14Z)/18:2(9Z,12Z)) (SMP0200238)

Organism: Homo sapiens
Category: Metabolic

## Description
Cardiolipin (CL) is an important component of the inner mitochondrial membrane where it constitutes about 20% of the total lipid composition. It is essential for the optimal function of numerous enzymes that are involved in mitochondrial energy metabolism (Wikipedia). Cardiolipin biosynthesis occurs mainly in the mitochondria, but there also exists an alternative synthesis route for CDP-diacylglycerol that takes place in the endoplasmic reticulum. This second route may supplement this pathway. All membrane-localized enzymes are coloured dark green in the image. First, dihydroxyacetone phosphate (or glycerone phosphate) from glycolysis is used by the cytosolic enzyme glycerol-3-phosphate dehydrogenase [NAD(+)] to synthesize sn-glycerol 3-phosphate. Second, the mitochondrial outer membrane enzyme glycerol-3-phosphate acyltransferase esterifies an acyl-group to the sn-1 position of sn-glycerol 3-phosphate to form 1-acyl-sn-glycerol 3-phosphate (lysophosphatidic acid or LPA). Third, the enzyme 1-acyl-sn-glycerol-3-phosphate acyltransferase converts LPA into phosphatidic acid (PA or 1,2-diacyl-sn-glycerol 3-phosphate) by esterifying an acyl-group to the sn-2 position of the glycerol backbone. PA is then transferred to the inner mitochondrial membrane to continue cardiolipin synthesis. Fourth, magnesium-dependent phosphatidate cytidylyltransferase catalyzes the conversion of PA into CDP-diacylglycerol. Fifth, CDP-diacylglycerol--glycerol-3-phosphate 3-phosphatidyltransferase synthesizes phosphatidylglycerophosphate (PGP). Sixth, phosphatidylglycerophosphatase and protein-tyrosine phosphatase dephosphorylates PGP to form phosphatidylglycerol (PG). Last, cardiolipin synthase catalyzes the synthesis of cardiolipin by transferring a phosphatidyl group from a second CDP-diacylglycerol to PG. It requires a divalent metal cation cofactor.

## Reactions among these elements
1. Dihydroxyacetone phosphate + NADH => Glycerol 3-phosphate + NAD; enzyme: Glycerol-3-phosphate dehydrogenase [NAD(+)], cytoplasmic (GPD1)
2. CDP-DG(14:0/16:1(9Z)) + Glycerol 3-phosphate => PGP(14:0/16:1(9Z)) + Cytidine monophosphate; enzyme: CDP-diacylglycerol--glycerol-3-phosphate 3-phosphatidyltransferase, mitochondrial
3. Tetradecanoyl-CoA  + Glycerol 3-phosphate => Coenzyme A + LysoPA(14:0/0:0); enzyme: Glycerol-3-phosphate acyltransferase (GPAM), glycerol-3-phosphate acyltransferase
4. LysoPA(14:0/0:0) + Palmitoleyl-CoA => Coenzyme A + PA(14:0/16:1(9Z)); enzyme: 1-Acyl-sn-glycerol-3-phosphate acyltransferase epsilon

## Proteins
Glycerol-3-phosphate dehydrogenase [NAD(+)], cytoplasmic (GPD1, P21695); 1-Acyl-sn-glycerol-3-phosphate acyltransferase epsilon (AGPAT5, Q9NUQ2); Phosphatidate cytidylyltransferase 2 (CDS2, O95674); CDP-diacylglycerol--glycerol-3-phosphate 3-phosphatidyltransferase, mitochondrial (PGS1, Q32NB8); Phosphatidylglycerophosphatase and protein-tyrosine phosphatase 1 (PTPMT1, Q8WUK0); Cardiolipin synthase (CRLS1, Q9UJA2); Glycerol-3-phosphate acyltransferase

## Genes in the diagram
GPAM

## Metabolites
CDP-DG(14:0/16:1(9Z)); CDP-DG(20:4(5Z,8Z,11Z,14Z)/18:2(9Z,12Z)); Coenzyme A; Cytidine monophosphate; Cytidine triphosphate; Dihydroxyacetone phosphate; Glycerol 3-phosphate; Hydrogen Ion; LysoPA(14:0/0:0); NAD; NADH; PA(14:0/16:1(9Z)); Palmitoleyl-CoA; PG(16:0/16:0); PGP(14:0/16:1(9Z)); Phosphate; Pyrophosphate; Tetradecanoyl-CoA ; Water

## References
PMID 16678169, PMID 21173190, PMID 22409430, PMID 16460752, PMID 24549054, PMID 7772607, PMID 14702039, PMID 17974005